# Cardiolipin Biosynthesis CL(13:0/a-13:0/i-13:0/16:0) (SMP0270662, PW272456)

Organism: Mus musculus
Category: Metabolite Pathway / Metabolic
Propagated by homology from PW197966

## Description
Cardiolipin (CL) is an important component of the inner mitochondrial membrane where it constitutes about 20% of the total lipid composition. It is essential for the optimal function of numerous enzymes that are involved in mitochondrial energy metabolism (Wikipedia). Cardiolipin biosynthesis occurs mainly in the mitochondria, but there also exists an alternative synthesis route for CDP-diacylglycerol that takes place in the endoplasmic reticulum. This second route may supplement this pathway. All membrane-localized enzymes are coloured dark green in the image. First, dihydroxyacetone phosphate (or glycerone phosphate) from glycolysis is used by the cytosolic enzyme glycerol-3-phosphate dehydrogenase [NAD(+)] to synthesize sn-glycerol 3-phosphate. Second, the mitochondrial outer membrane enzyme glycerol-3-phosphate acyltransferase esterifies an acyl-group to the sn-1 position of sn-glycerol 3-phosphate to form 1-acyl-sn-glycerol 3-phosphate (lysophosphatidic acid or LPA). Third, the enzyme 1-acyl-sn-glycerol-3-phosphate acyltransferase converts LPA into phosphatidic acid (PA or 1,2-diacyl-sn-glycerol 3-phosphate) by esterifying an acyl-group to the sn-2 position of the glycerol backbone. PA is then transferred to the inner mitochondrial membrane to continue cardiolipin synthesis. Fourth, magnesium-dependent phosphatidate cytidylyltransferase catalyzes the conversion of PA into CDP-diacylglycerol. Fifth, CDP-diacylglycerol--glycerol-3-phosphate 3-phosphatidyltransferase synthesizes phosphatidylglycerophosphate (PGP). Sixth, phosphatidylglycerophosphatase and protein-tyrosine phosphatase dephosphorylates PGP to form phosphatidylglycerol (PG). Last, cardiolipin synthase catalyzes the synthesis of cardiolipin by transferring a phosphatidyl group from a second CDP-diacylglycerol to PG. It requires a divalent metal cation cofactor.

## Reactions among these elements
1. Dihydroxyacetone phosphate + NADH => Glycerol 3-phosphate + NAD; enzyme: Glycerol-3-phosphate dehydrogenase [NAD(+)], cytoplasmic (Gpd1)

## Proteins
Glycerol-3-phosphate dehydrogenase [NAD(+)], cytoplasmic (Gpd1, P13707); Glycerol-3-phosphate dehydrogenase [NAD(+)], cytoplasmic (Gpd1, Q5DTS5); 1-Acyl-sn-glycerol-3-phosphate acyltransferase epsilon (Agpat5, Q9D1E8); 1-acyl-sn-glycerol-3-phosphate acyltransferase epsilon (Agpat5, Q8CGN6); Phosphatidate cytidylyltransferase 2 (Cds2, Q99L43); Phosphatidate cytidylyltransferase 2 (Cds2, Q6NSU1); CDP-diacylglycerol--glycerol-3-phosphate 3-phosphatidyltransferase, mitochondrial (Pgs1, Q8BHF7); CDP-diacylglycerol--glycerol-3-phosphate 3-phosphatidyltransferase, mitochondrial (Pgs1, Q8R4R7); Phosphatidylglycerophosphatase and protein-tyrosine phosphatase 1 (Ptpmt1, Q66GT5); Phosphatidylglycerophosphatase and protein-tyrosine phosphatase 1 (Ptpmt1, Q9D622); Glycerol-3-phosphate acyltransferase; Cardiolipin synthase

## Genes in the diagram
Gpam, Crls1

## Metabolites
Anteisotridecanoyl-CoA; Coenzyme A; Cytidine monophosphate; Cytidine triphosphate; Dihydroxyacetone phosphate; Glycerol 3-phosphate; Hydrogen Ion; NAD; NADH; PG(16:0/16:0); Phosphate; Pyrophosphate; Tridecanoyl-CoA; Water

## References
PMID 3027100, PMID 3755721, PMID 3015943, PMID 1721057, PMID 16682971, PMID 16141072